Gut microbiome atlas model msp_0136, a genome-scale metabolic model of Prevotella sp. P4-51 & PA-67 & P5-64 & P5-108 & CAG:474 (metagenomic species pangenome msp_0136): subsystems with one or two reactions
The model file names no subsystems; reactions are grouped by the subsystem or pathway that their identifiers have in BiGG, VMH, KEGG or MetaCyc, so a group may be only a fragment of its pathway.

- H2O + PPi -> 2 Phosphate + 2 H+ in the cytosol. Pyrophosphate phosphohydrolase (EC 3.6.1.1), no gene assigned.
Subsystem: (aminomethyl)phosphonate degradation

- NAD + CoA + Pyruvate -> NADH + CO2 + Acetyl-CoA in the cytosol. pyruvate:NAD+ 2-oxidoreductase (CoA-acetylating) (EC 1.2.4.1, 1.8.1.4, 2.3.1.12, 1.2.1.51), no gene assigned.
Subsystem: pyruvate fermentation to acetate and lactate I

- 2 O2- -> O2 + H2O2 in the cytosol. Superoxide:superoxide oxidoreductase (EC 1.15.1.1), no gene assigned.
Subsystem: superoxide radicals degradation

- H2O + Glucose-1-phosphate -> Phosphate + D-Glucose + H+ in the cytosol. D-Glucose-1-phosphate phosphohydrolase (EC 3.1.3.10), no gene assigned.
Subsystem: glucose and glucose-1-phosphate degradation

- Acetyl-CoA + Oxaloacetate -> (3S)-Citryl-CoA in the cytosol. (3S)-Citryl-CoA oxaloacetate-lyase (EC 4.1.3.34), no gene assigned.
Subsystem: Carbon fixation pathways in prokaryotes

- L-Alanine <-> D-Alanine in the cytosol. L-Alanine racemase (EC 5.1.1.1), no gene assigned.
- ATP + 2 D-Alanine -> ADP + Phosphate + H+ + Ala-Ala in the cytosol. D-AlanineD-Alanine ligase (ADP-forming) (EC 6.3.2.4), no gene assigned.
Subsystem: D-Alanine metabolism

- HMG-CoA <-> Acetyl-CoA + Acetoacetate in the cytosol. (S)-3-Hydroxy-3-methylglutaryl-CoA acetoacetate-lyase (EC 4.1.3.4), no gene assigned.
- Succinyl-CoA + Acetoacetate <-> Succinate + Acetoacetyl-CoA in the cytosol. Succinyl-CoA:3-oxo-acid CoA-transferase (EC 2.8.3.5), no gene assigned.
Subsystem: Synthesis and degradation of ketone bodies

- H2O + GTP -> Formate + H+ + 7,8-Dihydroneopterin 3'-triphosphate in the cytosol. GTP 7,8-8,9-dihydrolase (EC 3.5.4.16), no gene assigned.
Subsystem: superpathway of chorismate metabolism

- MTTL + O-Acetyl-L-homoserine -> Acetate + L-Methionine + H+ in the cytosol. O-Acetyl-L-homoserine acetate-lyase (adding methanethiol) (EC 2.5.1.49, 4.2.99.10), no gene assigned.
Subsystem: S-methyl-5-thio-alpha-D-ribose 1-phosphate degradation II

- D-Glucose + D-Fructose -> Gluconolactone + Sorbitol in the cytosol. D-Glucose:D-fructose oxidoreductase (EC 1.1.99.28), no gene assigned.
Subsystem: sorbitol biosynthesis II

- ATP + CoA + H+ + Propionate -> PPi + AMP + Propionyl-CoA in the cytosol. Propanoate:CoA ligase (AMP-forming) (EC 6.2.1.17, 6.2.1.1), no gene assigned.
Subsystem: beta-alanine biosynthesis II

- H2O + Choline sulfate -> Sulfate + H+ + Choline in the cytosol. Choline sulfate sulfohydrolase (EC 3.1.6.6), no gene assigned.
Subsystem: choline-O-sulfate degradation

- D-Arabinose5-phosphate <-> D-Ribulose5-phosphate in the cytosol. D-Arabinose-5-phosphate ketol-isomerase (EC 5.3.1.13), no gene assigned.
Subsystem: superpathway of (Kdo)2-lipid A biosynthesis

- UDP-galactose + Undecaprenylphosphate <-> UMP + alpha-D-Galactosyl-diphosphoundecaprenol in the cytosol. UDP galactose:undecaprenyl-phosphate galactose phosphotransferase (EC 2.7.8.6), no gene assigned.
Subsystem: succinoglycan biosynthesis

- D-Arabinose <-> D-Ribulose in the cytosol. D-Arabinose ketol-isomerase (EC 5.3.1.3), no gene assigned.
Subsystem: D-arabinose degradation II

- NADH + H+ + 5-Dehydrogluconate -> NAD + GLCN in the cytosol. D-Gluconate:NAD+ 5-oxidoreductase (EC 1.1.1.69), no gene assigned.
- NADPH + H+ + 5-Dehydrogluconate -> NADP + GLCN in the cytosol. D-Gluconate:NADP+ 5-oxidoreductase (EC 1.1.1.69), no gene assigned.
Subsystem: L-idonate degradation

- ATP + Sedoheptulose7-phosphate -> ADP + Sedoheptulose 1,7-bisphosphate in the cytosol. ATP:Sedoheptulose 7-phosphate 1-phosphotransferase (EC 2.7.1.11), no gene assigned.
Subsystem: sedoheptulose bisphosphate bypass

- H+ + cis-Aconitate -> CO2 + Itaconate in the cytosol. cis-Aconitate carboxy-lyase (EC 4.1.1.6), no gene assigned.
- ATP + CoA + Itaconate <-> ADP + Phosphate + Itaconyl-CoA in the cytosol. Itaconate:CoA ligase (ADP-forming) (EC 6.2.1.5), no gene assigned.
Subsystem: C5-Branched dibasic acid metabolism

- Pyruvate + L-Aspartate4-semialdehyde -> 2 H2O + H+ + Dihydrodipicolinate in the cytosol. L-Aspartate-4-semialdehyde hydro-lyase (adding pyruvate and (EC 4.2.1.52), no gene assigned.
Subsystem: L-lysine biosynthesis I

- CTP + H+ + 2-Trimethylaminoethylphosphonate <-> PPi + CMP-2-trimethylaminoethylphosphonate in the cytosol. CTP:choline-phosphate cytidylyltransferase (EC 2.7.7.15), no gene assigned.
- Acetyl-CoA + Demethylphosphinothricin <-> CoA + N-Adpt in the cytosol. acetyl-CoA:demethylphosphinothricin N-acetyltransferase (EC 2.3.1.-, 2.3.1.183), no gene assigned.
Subsystem: Phosphonate and phosphinate metabolism

- NADH + H+ + D-Lactaldehyde -> NAD + (R)-1,2-Propanediol in the cytosol. (R)-Propane-1,2-diol:NAD+ oxidoreductase (EC 1.1.1.77), no gene assigned.
Subsystem: methylglyoxal degradation VI

- Glycine + 4-Trimethylammoniobutanal <-> 3-Hydroxy-N6,N6,N6-trimethyl-L-lysine in the cytosol. 5,10-Methylenetetrahydrofolate:glycine hydroxymethyltransferase (EC 2.1.2.1, 4.1.2.-), no gene assigned.
Subsystem: Lysine degradation

- H+ + 4-Carboxymuconolactone <-> CO2 + 3-oxoadipate-enol-lactone in the cytosol. 4-Carboxymuconolactone carboxy-lyase (EC 4.1.1.44), no gene assigned.
- NADH + H+ + 3-Ketopimelyl-CoA -> NAD + 3-Hydroxypimelyl-CoA in the cytosol. 3-hydroxypimeloyl-CoA:NAD+ oxidoreductase (EC 1.1.1.259), no gene assigned.
Subsystem: Benzoate degradation

- O-Acetyl-L-serine + Selenide <-> Acetate + H+ + Selenocysteine in the cytosol. O3-Acetyl-L-serine acetate-lyase (adding hydrogen sulfide) (EC 2.5.1.47), no gene assigned.
Subsystem: superpathway of seleno-compound metabolism

- H2O + Leukotriene C4 <-> L-Glutamate + LTD4 in the cytosol. (5-Glutamyl)-peptide:amino-acid 5-glutamyltransferase (EC 2.3.2.2), no gene assigned.
Subsystem: arachidonate metabolites biosynthesis

- H2O + NADP + 2,4-Diaminopentanoate <-> NADPH + NH3 + H+ + 2-Amino-4-oxopentanoate in the cytosol. D-threo-2,4-diaminopentanoate:NADP+ oxidoreductase(phosphorylating) (EC 1.2.1.12, 1.4.1.12), no gene assigned.
Subsystem: D-Arginine and D-ornithine metabolism

- H2O + 2-Acetyl-1-alkyl-sn-glycero-3-phosphocholine -> Acetate + H+ + 1-Alkyl-sn-glycero-3-phosphocholine in the cytosol. 1-Alkyl-2-acetyl-sn-glycero-3-phosphocholine acetohydrolase (EC 3.1.1.47), no gene assigned.
- Acyl-CoA + 1-Alkyl-sn-glycero-3-phosphate -> CoA + 2-Acyl-1-alkyl-sn-glycero-3-phosphate in the cytosol. Acetyl-CoA:1-alkyl-sn-glycero-3-phosphate 2-O-acetyltransferase (EC 2.3.1.51), no gene assigned.
Subsystem: Ether lipid metabolism

- H2O + 3-Ketolactose -> beta-D-Glucose + 3-Keto-beta-D-galactose in the cytosol. 3-Ketolactose galactohydrolase (EC 3.2.1.23), no gene assigned.
Subsystem: lactose degradation II

- H2O + beta-D-Glucosyl-2-coumarinate -> D-Glucose + 2-Coumarinate in the cytosol. beta-D-Glucosyl-2-coumarinate glucohydrolase (EC 3.2.1.21), no gene assigned.
- S-Adenosyl-L-methionine + 5-Hydroxyferuloyl-CoA <-> S-Adenosyl-homocysteine + H+ + Sinapoyl-CoA in the cytosol. S-adenosyl-L-methionine:caffeoyl-CoA 3-O-methyltransferase (EC 2.1.1.104), no gene assigned.
Subsystem: Phenylpropanoid biosynthesis

- UDP-N-acetyl-D-mannosamine + Undecaprenyl diphospho N-acetyl-glucosamine <-> UDP + N-Acetyl-beta-D-mannosaminyl-1,4-N-acetyl-D- glucosaminyldiphosphoundecaprenol in the cytosol. UDP-N-acetyl-D-mannosamine:N-acetyl-beta-D- (EC 2.4.1.187), no gene assigned.
Subsystem: poly(ribitol phosphate) wall teichoic acid biosynthesis I (B. subtilis)

- H2O + Crotonyl-CoA <-> 3-Hydroxybutanoyl-CoA in the cytosol. rxn03874 (EC 4.2.1.17), no gene assigned.
Subsystem: unsaturated, even numbered fatty acid beta-oxidation

- NADH + FMN + H+ -> NAD + FMNH2 in the cytosol. FMNH2:NAD+ oxidoreductase (EC 1.5.1.29), no gene assigned.
- NADPH + FMN + H+ -> NADP + FMNH2 in the cytosol. FMNH2:NADP+ oxidoreductase (EC 1.5.1.29), no gene assigned.
Subsystem: Butirosin and neomycin biosynthesis

- H2O + cis-2-Methyl-5-isopropylhexa-2,5-dienoyl-CoA <-> 3-Hydroxy-2,6-dimethyl-5-methylene-heptanoyl-CoA in the cytosol. cis-2-Methyl-5-isopropylhexa-2,5-dienoyl-CoA hydro-lyase (EC 4.2.1.17), no gene assigned.
- H2O + trans-2-Methyl-5-isopropylhexa-2,5-dienoyl-CoA <-> 3-Hydroxy-2,6-dimethyl-5-methylene-heptanoyl-CoA in the cytosol. trans-2-Methyl-5-isopropylhexa-2,5-dienoyl-CoA hydro-lyase (EC 4.2.1.17), no gene assigned.
Subsystem: Limonene and pinene degradation

- 2-Oxoglutarate + dTDP-3-amino-3,6-dideoxy-D-glucose -> L-Glutamate + dTDP-3-oxo-6-deoxy-D-glucose in the cytosol. rxn04285 (EC 2.6.1.89), no gene assigned.
- 2-Oxoglutarate + dTDP-3-amino-3,4,6-trideoxy-D-glucose -> L-Glutamate + dTDP-3-oxo-4,6-dideoxy-D-glucose in the cytosol. rxn04288 (EC 2.6.1.-), no gene assigned.
Subsystem: Polyketide sugar unit biosynthesis

- ribose-5-phosphate + Aminofructose 6-phosphate -> Sedoheptulose7-phosphate + Iminoerythrose 4-phosphate in the cytosol. sedoheptulose-7-phosphate:D-glyceraldehyde-3-phosphate (EC 2.2.1.1), no gene assigned.
Subsystem: Biosynthesis of ansamycins

- NADP + 1,2-Dihydronaphthalene-1,2-diol -> NADPH + H+ + 1,2-Naphthalenediol in the cytosol. 1,2-Dihydronaphthalene-1,2-diol dehydrogenase (EC 1.3.1.20), no gene assigned.
Subsystem: Metabolism of xenobiotics by cytochrome P450

- GDP-4-dehydro-D-rhamnose <-> GDP-4-keto-6-L-deoxygalactose in the cytosol. rxn04865 (EC 1.1.1.271), no gene assigned.
Subsystem: colanic acid building blocks biosynthesis

- S-Adenosyl-L-methionine + Sarcosine -> S-Adenosyl-homocysteine + H+ + Dimethylglycine in the cytosol. S-adenosyl-L-methionine:sarcosine N-methyltransferase (EC 2.1.1.156, 2.1.1.157), no gene assigned.
Subsystem: glycine betaine biosynthesis IV (from glycine)

- Oxalate + Formyl-CoA <-> Formate + Oxalyl-CoA in the cytosol. formyl-CoA:oxalate CoA-transferase (EC 2.8.3.16), no gene assigned.
Subsystem: oxalate degradation II

- ATP + CoA + H+ + Myristic acid -> PPi + AMP + Myristoyl-CoA in the cytosol. fatty-acid--CoA ligase (tetradecanoate) (EC 6.2.1.3), no gene assigned.
Subsystem: long-chain fatty acid activation

- GDP-mannose + Dolichyl phosphate <-> GDP + Dolichyl phosphate D-mannose in the cytosol. GDPmannose:dolichyl-phosphate O-beta-D-mannosyltransferase (EC 2.4.1.83), no gene assigned.
Subsystem: N-Glycan biosynthesis

- S-Ribosylhomocysteine -> Homocysteine + 4-5-dihydroxy-2-3-pentanedione in the cytosol. S-(5-deoxy-D-ribos-5-yl)-L-homocysteine homocysteine-lyase (EC 4.4.1.21), no gene assigned.
Subsystem: S-adenosyl-L-methionine cycle I

- H2O + GM2 -> N-Acetyl-D-chondrosamine + GM3 in the cytosol. N-Acetyl-D-galactosaminyl-(N-acetylneuraminyl)-D-galactosyl-D- (EC 3.2.1.52), no gene assigned.
Subsystem: Glycosphingolipid biosynthesis - ganglio series

- H2O + Penam -> H+ + Penicilloic acid in the cytosol. Penicillin hydrolase (EC 3.5.2.6), no gene assigned.
Subsystem: Penicillin and cephalosporin biosynthesis

- 2 ATP + NH3 + H2CO3 -> 2 ADP + Phosphate + H+ + Carbamoylphosphate in the cytosol. rxn07456 (EC 6.3.5.5), no gene assigned.
Subsystem: UREA CYCLE

- H2O + Ala-Ala <-> 2 D-Alanine in the cytosol. D-Ala-D-Ala dipeptidase (EC 3.4.13.22, 3.4.17.14), no gene assigned.
Subsystem: vancomycin resistance I

- NADPH + H+ + 3-Oxostearoyl-CoA -> NADP + 3-Hydroxystearoyl-CoA in the cytosol. rxn07573 (EC 1.1.1.-), no gene assigned.
Subsystem: Biosynthesis of unsaturated fatty acids

- NH3 + PACT -> 2 H2O + H+ + Benzyl cyanide in the cytosol. phenylacetonitrile aminohydrolase (EC 3.5.5.1), no gene assigned.
Subsystem: Styrene degradation

- H2O + (2E)-5-Methylhexa-2,4-dienoyl-CoA -> 3-Hydroxy-5-methylhex-4-enoyl-CoA in the cytosol. 3-hydroxy-5-methylhex-4-enoyl-CoA hydro-lyase (EC 4.2.1.17), no gene assigned.
Subsystem: Geraniol degradation

- ATP + H+ + ocdca + ACP <-> PPi + AMP + Octadecanoyl-ACP in the cytosol. acyl-[acyl-carrier-protein] synthetase  (n-C18:0) (EC 6.2.1.20), no gene assigned.
Subsystem: heptadecane biosynthesis

- ATP + H+ + Decanoate + ACP <-> PPi + AMP + Decanoyl-ACP in the cytosol. acyl-[acyl-carrier-protein] synthetase  (n-C10:0) (EC 6.2.1.20), no gene assigned.
Subsystem: 9-decynoate biosynthesis

- UDP-N-acetylglucosamine + Undecaprenylphosphate <-> UMP + Undecaprenyl diphospho N-acetyl-glucosamine in the cytosol. UDP-N-acetylglucosamine:undecaprenylphosphate N-acetylglucosamine -1-phosphate transferase (EC 2.7.8.33), no gene assigned.
Subsystem: enterobacterial common antigen biosynthesis

- NAD + CoA + 2-Oxoglutarate -> NADH + CO2 + Succinyl-CoA in the cytosol. 2-Oxogluterate dehydrogenase (EC 1.2.4.2, 1.8.1.4, 2.3.1.61), no gene assigned.
Subsystem: superpathway of cytosolic glycolysis (plants), pyruvate dehydrogenase and TCA cycle

- NADH + H+ + (2E)-Hexadecenoyl-[acp] -> NAD + Palmitoyl-ACP in the cytosol. enoyl-[acyl-carrier-protein] reductase (NADH) (n-C16:0) (EC 1.3.1.9), no gene assigned.
- H2O + Palmitoyl-ACP -> H+ + Palmitate + ACP in the cytosol. fatty-acyl-ACP hydrolase (EC 3.1.2.14), no gene assigned.
Subsystem: superpathway of fatty acid biosynthesis II (plant)

- NADPH + H+ + (2E)-Hexadecenoyl-[acp] -> NADP + Palmitoyl-ACP in the cytosol. enoyl-[acyl-carrier-protein] reductase (NADPH) (n-C16:0) (EC 1.3.1.10), no gene assigned.
Subsystem: palmitate biosynthesis I (animals and fungi)

- NADPH + H+ + 2-Aceto-2-hydroxybutanoate -> NADP + 2,3-Dihydroxy-3-methylvalerate in the cytosol. ketol-acid reductoisomerase (2-Acetolactate) (EC 1.1.1.86), no gene assigned.
Subsystem: superpathway of branched chain amino acid biosynthesis

- Acetyl-CoA + Spermidine -> CoA + H+ + N1-Acetylspermidine in the cytosol. Spermidine acetyltransferase (EC 2.3.1.57), no gene assigned.
Subsystem: spermine and spermidine degradation I

- Glycerol-3-phosphate + strcoa -> CoA + 1-octadecanoyl-sn-glycerol 3-phosphate in the cytosol. stearoyl-glycerol-3-phosphate O-acyltransferase (EC 2.3.1.15), no gene assigned.
Subsystem: superpathway of phospholipid biosynthesis I (bacteria)

- NADPH + H+ + 1,5-Anhydro-D-fructose -> NADP + 1,5-Anhydro-D-mannitol in the cytosol. 1,5-anhydro-D-mannitol:NADP+ oxidoreductase (EC 1.1.1.292), no gene assigned.
Subsystem: 1,5-anhydrofructose degradation

- H2O + O2 + S-Sulfanylglutathione -> GSH + Sulfite in the cytosol. S-sulfanylglutathione:oxygen oxidoreductase (EC 1.13.11.18), no gene assigned.
Subsystem: sulfide oxidation III (persulfide dioxygenase)

- ADP [cytosol] + Phosphate [cytosol] + 4 H+ [extracellularC] -> H2O [cytosol] + ATP [cytosol] + 3 H+ [cytosol]. ATP synthase (four protons for one ATP) (periplasm) (EC 3.6.3.14, 7.1.2.2), no gene assigned.
Subsystem: ATP biosynthesis

- ADP + Phosphate + Isovaleryl-CoA -> ATP + CoA + Isovaleric acid in the cytosol. 4-Methyl-2-oxopentanoate:NAD+ oxidoreductase (EC 1.2.1.25), no gene assigned.
Subsystem: L-leucine degradation I